# Fatty acid metabolism - Lactobacillus helsingborgensis
KEGG pathway lhs01212
Organism: Lactobacillus helsingborgensis (Prokaryotes > Bacteria > Bacilli > Lactobacillus)
Genes are placed on KEGG's reference pathway by orthology. The organism may not use every step.
Class: Pathway map

Reactions
- Acetoacetyl-[acp] => (3R)-3-Hydroxybutanoyl-[acyl-carrier protein]. (3R)-3-Hydroxybutanoyl-[acyl-carrier protein] + NADP+ <=> Acetoacetyl-[acp] + NADPH + H+ (R04533, EC 1.1.1.100). Catalysed by 3-oxoacyl-[acyl-carrier protein] reductase: DLD54_01505, DLD54_03060, DLD54_03670.
- But-2-enoyl-[acyl-carrier protein] => Butyryl-[acp]. Butyryl-[acp] + NAD+ <=> But-2-enoyl-[acyl-carrier protein] + NADH + H+ (R04429, EC 1.3.1.9). Catalysed by enoyl-[acyl-carrier protein] reductase II: DLD54_00520.
- 3-Oxohexanoyl-[acp] => (3R)-3-Hydroxyhexanoyl-[acyl-carrier protein]. (3R)-3-Hydroxyhexanoyl-[acyl-carrier protein] + NADP+ <=> 3-Oxohexanoyl-[acp] + NADPH + H+ (R04953, EC 1.1.1.100). Catalysed by 3-oxoacyl-[acyl-carrier protein] reductase: DLD54_01505, DLD54_03060, DLD54_03670.
- trans-Hex-2-enoyl-[acp] => Hexanoyl-[acp]. Hexanoyl-[acp] + NAD+ <=> trans-Hex-2-enoyl-[acp] + NADH + H+ (R04955, EC 1.3.1.9). Catalysed by enoyl-[acyl-carrier protein] reductase II: DLD54_00520.
- 3-Oxooctanoyl-[acp] => (3R)-3-Hydroxyoctanoyl-[acyl-carrier protein]. (3R)-3-Hydroxyoctanoyl-[acyl-carrier protein] + NADP+ <=> 3-Oxooctanoyl-[acp] + NADPH + H+ (R04536, EC 1.1.1.100). Catalysed by 3-oxoacyl-[acyl-carrier protein] reductase: DLD54_01505, DLD54_03060, DLD54_03670.
- trans-Oct-2-enoyl-[acp] => Octanoyl-[acp]. Octanoyl-[acp] + NAD+ <=> trans-Oct-2-enoyl-[acp] + NADH + H+ (R04958, EC 1.3.1.9). Catalysed by enoyl-[acyl-carrier protein] reductase II: DLD54_00520.
- 3-Oxodecanoyl-[acp] => (3R)-3-Hydroxydecanoyl-[acyl-carrier protein]. (3R)-3-Hydroxydecanoyl-[acyl-carrier protein] + NADP+ <=> 3-Oxodecanoyl-[acp] + NADPH (R04534, EC 1.1.1.100). Catalysed by 3-oxoacyl-[acyl-carrier protein] reductase: DLD54_01505, DLD54_03060, DLD54_03670.
- trans-Dec-2-enoyl-[acp] => Decanoyl-[acp]. Decanoyl-[acp] + NAD+ <=> trans-Dec-2-enoyl-[acp] + NADH + H+ (R04961, EC 1.3.1.9). Catalysed by enoyl-[acyl-carrier protein] reductase II: DLD54_00520.
- 3-Oxododecanoyl-[acp] => (3R)-3-Hydroxydodecanoyl-[acyl-carrier protein]. (3R)-3-Hydroxydodecanoyl-[acyl-carrier protein] + NADP+ <=> 3-Oxododecanoyl-[acp] + NADPH + H+ (R04964, EC 1.1.1.100). Catalysed by 3-oxoacyl-[acyl-carrier protein] reductase: DLD54_01505, DLD54_03060, DLD54_03670.
- trans-Dodec-2-enoyl-[acp] => Dodecanoyl-[acyl-carrier protein]. Dodecanoyl-[acyl-carrier protein] + NAD+ <=> trans-Dodec-2-enoyl-[acp] + NADH + H+ (R04724, EC 1.3.1.9). Catalysed by enoyl-[acyl-carrier protein] reductase II: DLD54_00520.
- 3-Oxotetradecanoyl-[acp] => (3R)-3-Hydroxytetradecanoyl-[acyl-carrier protein]. (3R)-3-Hydroxytetradecanoyl-[acyl-carrier protein] + NADP+ <=> 3-Oxotetradecanoyl-[acp] + NADPH + H+ (R04566, EC 1.1.1.100). Catalysed by 3-oxoacyl-[acyl-carrier protein] reductase: DLD54_01505, DLD54_03060, DLD54_03670.
- trans-Tetradec-2-enoyl-[acp] => Tetradecanoyl-[acp]. Tetradecanoyl-[acp] + NAD+ <=> trans-Tetradec-2-enoyl-[acp] + NADH + H+ (R04966, EC 1.3.1.9). Catalysed by enoyl-[acyl-carrier protein] reductase II: DLD54_00520.
- 3-Oxohexadecanoyl-[acp] => (3R)-3-Hydroxypalmitoyl-[acyl-carrier protein]. (3R)-3-Hydroxypalmitoyl-[acyl-carrier protein] + NADP+ <=> 3-Oxohexadecanoyl-[acp] + NADPH + H+ (R04543, EC 1.1.1.100). Catalysed by 3-oxoacyl-[acyl-carrier protein] reductase: DLD54_01505, DLD54_03060, DLD54_03670.
- trans-Hexadec-2-enoyl-[acp] => Hexadecanoyl-[acp]. Hexadecanoyl-[acp] + NAD+ <=> trans-Hexadec-2-enoyl-[acp] + NADH + H+ (R04969, EC 1.3.1.9). Catalysed by enoyl-[acyl-carrier protein] reductase II: DLD54_00520.
- 3-Oxohexanoyl-CoA <=> Butanoyl-CoA + Acetyl-CoA. Acetyl-CoA + Butanoyl-CoA <=> CoA + 3-Oxohexanoyl-CoA (R01177, EC 2.3.1.9). Catalysed by acetyl-CoA C-acetyltransferase: DLD54_02905.
- Acetoacetyl-CoA <=> Acetyl-CoA. 2 Acetyl-CoA <=> CoA + Acetoacetyl-CoA (R00238, EC 2.3.1.9). Catalysed by acetyl-CoA C-acetyltransferase: DLD54_02905.
- 3-Oxostearoyl-[acp] => (3R)-3-Hydroxyoctadecanoyl-[acyl-carrier protein]. 3-Oxostearoyl-[acp] + NADPH + H+ <=> (3R)-3-Hydroxyoctadecanoyl-[acyl-carrier protein] + NADP+ (R07763, EC 1.1.1.100). Catalysed by 3-oxoacyl-[acyl-carrier protein] reductase: DLD54_01505, DLD54_03060, DLD54_03670.
- (2E)-Octadecenoyl-[acp] => Octadecanoyl-[acyl-carrier protein]. (2E)-Octadecenoyl-[acp] + NADH + H+ <=> Octadecanoyl-[acyl-carrier protein] + NAD+ (R07765, EC 1.3.1.9). Catalysed by enoyl-[acyl-carrier protein] reductase II: DLD54_00520.
